Acinetobacter_sp._ADP1_SEED_model (yw595/SEED): Reactions with no subsystem
Organism: Acinetobacter baylyi ADP1
157 reactions and 137 genes.

- H2O + FAD + D-Alanine <=> NH3 + Pyruvate + FADH2 in the cytosol. D-Amino acid dehydrogenase (EC 1.4.99.1), encoded by (peg.1905) or (peg.922) or (peg.89).
- H2O + Cystathionine <=> NH3 + Pyruvate + Homocysteine in the cytosol. Cystathionine L-homocysteine-lyase (deaminating) (EC 4.4.1.8), encoded by peg.2921.
- FAD + Choline <=> Betaine aldehyde + FADH2 in the cytosol. choline dehydrogenase (FAD-dependent) (EC 1.1.99.1), encoded by peg.1059.
- 2-Isopropylmalate <=> 3-Isopropylmalate in the cytosol. 3-isopropylmalate dehydratase (EC 4.2.1.33), encoded by peg.1120 and peg.1118.
- NAD + 3-Isopropylmalate => NADH + CO2 + 4MOP in the cytosol. 3-isopropylmalate dehydrogenase (EC 1.1.1.85), encoded by peg.1122.
- APS + trdrd => AMP + Sulfite + trdox in the cytosol. APSPTi (EC 1.8.4.10), encoded by peg.746.
- ATP + L-Glutamine + Asp-tRNA(Asn) => ADP + Phosphate + L-Glutamate + Asn-tRNA(Asn) in the cytosol. Asp-tRNA(Asn):L-glutamine amido-ligase (ADP-forming) (EC 6.3.5.6), encoded by peg.736 and peg.737 and peg.738.
- 2 ATP + 2 L-Glutamate + Tetrahydrofolate => 2 ADP + 2 Phosphate + 2 H+ + Tetrahydropteroyltri-L-glutamate in the cytosol. folylpolyglutamate synthase, encoded by peg.289.
- NADH + L-Serine + H+ + Tetrahydropteroyltri-L-glutamate <=> H2O + NAD + Glycine + 5-Methyltetrahydropteroyltri-L-glutamate in the cytosol. 5-methyltetrahydropteroyltri-l-glutamate synthesis, encoded by peg.2156 and peg.2180.
- H2O + NAD + Aminoacetaldehyde <=> NADH + Glycine + 2 H+ in the cytosol. aldehyde dehydrogenase (aminoacetaldehyde, NAD), encoded by (peg.1925) or (peg.2322).
- 4.2 ATP + 0.05 L-Lysyl-tRNA + 0.13 L-Alanyl-tRNA + 0.07 L-Leucyl-tRNA + 0.03 L-Arginyl-tRNA + 0.04 Gln-tRNA(Gln) + 0.2 Glycyl-tRNA(Gly) + 0.02 L-Methionyl-tRNA + 0.04 L-Seryl-tRNA(Ser) + 0.08 L-Valyl-tRNA(Val) + 0.04 L-Prolyl-tRNA(Pro) + 0.02 L-Tyrosyl-tRNA(Tyr) + 0.04 L-Aspartyl-tRNA(Asp) + 0.04 L-Glutamyl-tRNA-Glu + 0.01 L-Histidyl-tRNA(His) + 0.05 L-Threonyl-tRNA(Thr) + 0.02 L-Cysteinyl-tRNA(Cys) + 0.05 L-Isoleucyl-tRNA(Ile) + 0.04 Asn-tRNA(Asn) + 0.02 L-Phenylalanyl-tRNA(Phe) + 0.01 L-Tryptophanyl-tRNA(Trp) => 4.2 ADP + 4.2 Phosphate + 0.0988 Protein + 0.02 tRNA(Tyr) + 0.13 tRNA(Ala) + 0.03 tRNA(Arg) + 0.04 tRNA(Asn) + 0.04 tRNA(Asp) + 0.02 tRNA(Cys) + 0.04 tRNA(Gln) + 0.04 tRNA-Glu + 0.2 tRNA(Gly) + 0.01 tRNA(His) + 0.05 tRNA(Ile) + 0.07 tRNA(Leu) + 0.05 tRNA(Lys) + 0.02 tRNA(Met) + 0.02 tRNA(Phe) + 0.04 tRNA(Pro) + 0.04 tRNA(Ser) + 0.05 tRNA(Thr) + 0.01 tRNA(Trp) + 0.08 tRNA(Val) in the cytosol. protein synthesis reaction, encoded by unknown gene.
- 40 H2O [cytosol] + 40 ATP [cytosol] + 0.032 DNA [cytosol] + 0.2 mRNA [cytosol] + 0.633 Protein [cytosol] + 0.003 LPS [cytosol] + 0.002 Triglyceride [cytosol] + 0.002 generic fatty acid chain for free molecules (mass) [cytosol] + 0.032 generic cofactor molecule (mass) [cytosol] + 0.028 generic peptidoglycan (mass) [extracellular] + 0.041 generic phospholipid (mass) [cytosol] + 0.021 generic free polysaccharide (mass) [cytosol] + 0.006 generic wax esters (mass) [cytosol] => 40 ADP [cytosol] + 40 Phosphate [cytosol] + Biomass [cytosol]. Biomass, encoded by unknown gene.
- H+ + Malonate => CO2 + Acetate in the cytosol. malonate decarboxylase (EC 4.1.1.88, 4.1.1.89), encoded by peg.1679 and peg.1678 and peg.1677 and peg.1675 and peg.1676 and peg.1680 and peg.1681.
- FADH2 + Ubiquinone-8 => FAD + Ubiquinol-8 in the cytosol. succinate dehyrdogenase, encoded by unknown gene.
- L-Cysteine + Dethiobiotin <=> L-Alanine + 2 H+ + BIOT in the cytosol. biotin synthase (ala-L producing), encoded by peg.1948.
- ATP + L-Tyrosine + L-Cysteine + 1-deoxy-D-xylulose5-phosphate <=> H2O + CO2 + PPi + AMP + L-Alanine + 4-Methyl-5--2-phosphoethyl-thiazole + 4-Hydroxy-benzylalcohol in the cytosol. thiazole phosphate synthesis, encoded by peg.482 and peg.483 and peg.2294 and peg.705.
- NAD + 4-Hydroxy-benzylalcohol <=> NADH + H+ + p-Hydroxybenzaldehyde in the cytosol. 4-hydroxy-benzyl-alcohol dehydrogenase, encoded by (peg.789) or (peg.1396).
- 4-hydroxyphenyl-beta-hydroxypropionyl-coa <=> Acetyl-CoA + p-Hydroxybenzaldehyde in the cytosol. 4-hydroxyphenyl-beta-hydroxypropionyl-coa lyase, encoded by peg.1652.
- 3,4-dihydroxyphenyl-beta-hydroxypropionyl-coa <=> Acetyl-CoA + Protocatechuatealdehyde in the cytosol. 3,4-dihydroxyphenyl-beta-hydroxypropionyl-coa lyase, encoded by peg.1652.
- CoA + 9-carboxy-3-oxononanoyl-coa <=> Acetyl-CoA + 7-carboxyheptanoyl-coa in the cytosol. dicarboxylate 3oxoacyl-coa thiolase (c10:0), encoded by peg.1616.
- CoA + 4-carboxy-3-oxobutanoyl-coa <=> Acetyl-CoA + Malonyl-CoA in the cytosol. dicarboxylate 3oxoacyl-coa thiolase (c5:0), encoded by peg.1616.
- CoA + 7-carboxy-3-oxoheptanoyl-coa <=> Acetyl-CoA + Adipyl-CoA in the cytosol. dicarboxylate 3oxoacyl-coa thiolase (c8:0), encoded by peg.1616.
- CoA + cis-3-oxotetradec-4-enoyl-coa <=> Acetyl-CoA + (3Z)-Dodecenoyl-CoA in the cytosol. 3oxoacyl-coa thiolase (c14:1(c5)), encoded by (peg.811) or (peg.866) or (peg.1632) or (peg.1886) or (peg.1616) or (peg.2712) or (peg.1387).
- CoA + cis-3-oxohexadec-7-enoyl-coa <=> Acetyl-CoA + cis-tetradec-4-enoyl-coa in the cytosol. 3oxoacyl-coa thiolase (c16:1(c7)), encoded by (peg.811) or (peg.866) or (peg.1632) or (peg.1886) or (peg.1616) or (peg.2712) or (peg.1387).
- CoA + 3-Oxostearoyl-CoA <=> Acetyl-CoA + Palmitoyl-CoA in the cytosol. 3-ketoacyl-CoA thiolase (EC 2.3.1.16), encoded by (peg.811) or (peg.866) or (peg.1632) or (peg.1886) or (peg.1616) or (peg.2712) or (peg.1387).
- CoA + cis-3-oxooctadec-9-enoyl-coa <=> Acetyl-CoA + cis-hexadec-7-enoyl-coa in the cytosol. 3oxoacyl-coa thiolase (c18:1(c9)), encoded by (peg.811) or (peg.866) or (peg.1632) or (peg.1886) or (peg.1616) or (peg.2712) or (peg.1387).
- CoA + 3-oxopentanoyl-coa <=> Acetyl-CoA + Propionyl-CoA in the cytosol. 3oxoacyl-coa thiolase (c5:0), encoded by (peg.811) or (peg.866) or (peg.1632) or (peg.1886) or (peg.1616) or (peg.2712) or (peg.1387).
- CoA + trans-3-oxohex-4-enoyl-coa <=> Acetyl-CoA + Crotonyl-CoA in the cytosol. 3oxoacyl-coa thiolase (c6:1(c4)), encoded by (peg.811) or (peg.866) or (peg.1632) or (peg.1886) or (peg.1616) or (peg.2712) or (peg.1387).
- FAD + cis-hexadec-7-enoyl-coa => FADH2 + trans,cis-hexadec-2,7-enoyl-coa in the cytosol. acyl-coa dehydrogenase (c16:1(c7)), encoded by (peg.1110) or (peg.2956) or (peg.2317) or (peg.2174) or (peg.1799) or (peg.1740) or (peg.1738) or (peg.1627) or (peg.1620) or (peg.1424) or (peg.773) or (peg.215) or (peg.216) or (peg.1029) or (peg.1028) or (peg.1649) or (peg.2131) or (peg.2890) or (peg.1384).
- H2O + trans,cis-hexadec-2,7-enoyl-coa => cis-3-hydroxyhexadec-7-enoyl-coa in the cytosol. enoyl-coa hydratase (c16:1(c7)), encoded by (peg.1619) or (peg.1652) or (peg.1739) or (peg.1747) or (peg.2239) or (peg.2787) or (peg.1426) or (peg.812) or (peg.1425) or (peg.1628) or (peg.1383) or (peg.2298).
- NAD + cis-3-hydroxyhexadec-7-enoyl-coa => NADH + cis-3-oxohexadec-7-enoyl-coa in the cytosol. hydroxyacyl-coa dehydrogenase (c16:1(c7)), encoded by (peg.812) or (peg.1383) or (peg.2298).
- H2O + cis-hexadec-7-enoyl-coa => CoA + cis-hexadec-7-enoate in the cytosol. acyl-coa thiolase (c16:1(c7)), encoded by (peg.817) or (peg.2929) or (peg.1073).
- ATP + CoA + cis-hexadec-7-enoate => PPi + AMP + cis-hexadec-7-enoyl-coa in the cytosol. acyl coa transferase (c16:1(c7)), encoded by (peg.1737) or (peg.439) or (peg.1650) or (peg.1998).
- 0.717 Palmitoyl-CoA + 0.06 strcoa + 0.022 Myristoyl-CoA + 0.052 cis-hexadec-7-enoyl-coa + 0.149 cis-octadec-9-enoyl-coa <=> generic acyl-coa for triacylglycerols in the cytosol. generic acyl-coa of triacylglycerol assembly, encoded by unknown gene.
- 1,2-Diacyl-sn-glycerol + generic acyl-coa for triacylglycerols => CoA + Triglyceride in the cytosol. diacylglycerol o-acyltransferase, encoded by peg.745.
- H2O + Triglyceride => 1,2-Diacyl-sn-glycerol + generic fatty acid chain of triacylglycerol in the cytosol. triacylglycerol lipase, encoded by (peg.2997) or (peg.1318).
- 0.717 Palmitate + 0.149 Oleate + 0.06 ocdca + 0.022 Myristic acid + 0.052 cis-hexadec-7-enoate <=> generic fatty acid chain of triacylglycerol in the cytosol. generic fatty acid of triacylglycerol assembly, encoded by unknown gene.
- 0.24 Palmitoyl-CoA + 0.315 cis-hexadec-7-enoyl-coa + 0.445 cis-octadec-9-enoyl-coa <=> generic acyl-coa for wax esters in the cytosol. generic acyl-coa of wax assembly, encoded by unknown gene.
- NADPH + cis-hexadec-7-enoyl-coa <=> NADP + CoA + cis-hexadec-7-enal in the cytosol. fatty acyl-coa reductase (c16:1(c7)), encoded by peg.3062.
- NADH + cis-hexadec-7-enal <=> NAD + cis-hexadec-7-enol in the cytosol. long chain aldehyde reductase (c16:1(c7)), encoded by unknown gene.
- 0.052 Hexadecanol + 0.475 cis-hexadec-7-enol + 0.473 cis-octadec-9-enol <=> generic acyl alcohol for wax esters in the cytosol. generic acyl-alcohol of wax assembly, encoded by unknown gene.
- 0.28 Palmitate + 0.09 Oleate + 0.056 Myristic acid + 0.574 cis-hexadec-7-enoate <=> 0.2556 generic fatty acid chain for free molecules (mass) in the cytosol. generic free fatty acid assembly, encoded by unknown gene.
- 0.24 Palmitate + 0.445 Oleate + 0.315 cis-hexadec-7-enoate <=> generic fatty acid chain coming from wax ester degradation in the cytosol. generic fatty acid of wax assembly, encoded by unknown gene.
- NADPH + H+ + Palmitoyl-CoA <=> NADP + CoA + Hexadecanal in the cytosol. fatty acyl-coa reductase (c16:0), encoded by peg.3062.
- FAD + cis-tetradec-4-enoyl-coa => FADH2 + trans,cis-tetradec-2,4-enoyl-coa in the cytosol. acyl-coa dehydrogenase (c14:1(c5)), encoded by (peg.1110) or (peg.2956) or (peg.2317) or (peg.2174) or (peg.1799) or (peg.1740) or (peg.1738) or (peg.1627) or (peg.1620) or (peg.1424) or (peg.773) or (peg.215) or (peg.216) or (peg.1029) or (peg.1028) or (peg.1649) or (peg.2131) or (peg.2890) or (peg.1384).
- H2O + trans,cis-tetradec-2,4-enoyl-coa => cis-3-hydroxytetradec-4-enoyl-coa in the cytosol. enoyl-coa hydratase (c14:1(c5)), encoded by (peg.1619) or (peg.1652) or (peg.1739) or (peg.1747) or (peg.2239) or (peg.2787) or (peg.1426) or (peg.812) or (peg.1425) or (peg.1628) or (peg.1383) or (peg.2298).
- NAD + cis-3-hydroxytetradec-4-enoyl-coa => NADH + cis-3-oxotetradec-4-enoyl-coa in the cytosol. hydroxyacyl-coa dehydrogenase (c14:1(c5)), encoded by (peg.812) or (peg.1383) or (peg.2298).
- H2O + cis-tetradec-4-enoyl-coa => CoA + cis-tetradec-4-enoate in the cytosol. acyl-coa thiolase (c14:1(c5)), encoded by (peg.817) or (peg.2929) or (peg.1073).
- ATP + CoA + cis-tetradec-4-enoate => PPi + AMP + cis-tetradec-4-enoyl-coa in the cytosol. acyl coa transferase (c14:1(c5)), encoded by (peg.1737) or (peg.439) or (peg.1650) or (peg.1998).
- FAD + 2 H+ + 7-carboxyheptanoyl-coa => FADH2 + trans-7-carboxyhept-2-enoyl-coa in the cytosol. dicarboxylate acyl-coa dehydrogenase (c8:0), encoded by peg.1620.
- H2O + trans-7-carboxyhept-2-enoyl-coa => 7-carboxy-3-hydroxyheptanoyl-coa in the cytosol. dicarboxylate enoyl-coa hydratase (c8:0), encoded by peg.1619.
- NAD + H+ + 7-carboxy-3-hydroxyheptanoyl-coa => NADH + 7-carboxy-3-oxoheptanoyl-coa in the cytosol. dicarboxylate hydroxyacyl-coa dehydrogenase (c8:0), encoded by peg.1617.
- H2O + NAD + Protocatechuatealdehyde <=> NADH + Protocatechuate in the cytosol. protocatechualdehyde dehydrogenase, encoded by peg.1651.
- 2 H2O + GTP <=> Formate + 7,8-Dihydroneopterin 3'-triphosphate in the cytosol. GTP cyclohydrolase I / 2-amino-4-hydroxy-6-hydroxymethyldihydropteridine pyrophosphokinase, encoded by peg.2070.
- H2O + AIR <=> 2 Formate + 5 H+ + 4-Amino-5-phosphomethyl-2-methylpyrimidine in the cytosol. 4-amino-2-methyl-5-phosphomethylpyrimidine synthetase, encoded by peg.617.
- 2 O2 + 2 H+ + CoproporphyrinogenIII => 2 CO2 + 2 H2O2 + ProtoporphyrinogenIX in the cytosol. coproporphyrinogen oxidase, encoded by peg.2947.
- O2 + ProtoporphyrinogenIX => 2 H2O + 2 H+ + Protoporphyrin in the cytosol. protoporphyrinogen oxidase, encoded by unknown gene.
- 2 H+ + 2-C-methyl-D-erythritol2-4-cyclodiphosphate <=> H2O + 1-Hydroxy-2-methyl-2-butenyl 4-diphosphate in the cytosol. 2C-methyl-D-erythritol 2,4 cyclodiphosphate dehydratase, encoded by peg.46.
- NAD + 4-(Phosphonooxy)-threonine => 3-Amino-2-oxopropyl phosphate in the cytosol. 4- (phosphohydroxy)-l-threonine dehydrogenase, encoded by peg.2731.
- O2 + 2-Octaprenyl-6-methoxyphenol => H2O + 2-Octaprenyl-6-methoxy-1,4-benzoquinone in the cytosol. 2-octaprenyl-6-methoxyphenol hydroxylase, encoded by peg.1323.
- O2 + 2 2-Octaprenylphenol => 2 2-Octaprenyl-6-hydroxyphenol in the cytosol. 2-octaprenylphenol hydroxylase, encoded by peg.937.
- O2 + 2-Octaprenyl-3-methyl-6-methoxy-1,4-benzoquinone => 2-Octaprenyl-3-methyl-5-hydroxy-6-methoxy-1,4-benzoquinone in the cytosol. 2-octaprenyl-3-methyl-6-methoxy-1,4-benzoquinol hydroxylase, encoded by peg.1324.
- ATP + CoA + H+ + Dihydrocaffeic acid => PPi + AMP + 3,4-dihydroxyphenylpropionyl-coa in the cytosol. 3,4-dihydroxyphenylpropionate coa ligase, encoded by peg.1650.
- FAD + 3,4-dihydroxyphenylpropionyl-coa <=> Caffeoyl-CoA + FADH2 in the cytosol. 3,4-dihydroxyphenylpropionyl-coa dehydrogenase, encoded by peg.1649.
- H2O + Caffeoyl-CoA <=> 3,4-dihydroxyphenyl-beta-hydroxypropionyl-coa in the cytosol. caffeoyl-coa lyase, encoded by peg.1652.
- NAD + 3-Hydroxyisobutyrate <=> NADH + H+ + 3-Oxo-2-methylpropanoate in the cytosol. 3-Hydroxy-2-methylpropanoate:NAD+ oxidoreductase (EC 1.1.1.31), encoded by (peg.1097) or (peg.2208) or (peg.1422) or (peg.2788).
- NAD + CoA + 3-Oxo-2-methylpropanoate => NADH + CO2 + Propionyl-CoA in the cytosol. 2-Methyl-3-oxopropanoate:NAD+ oxidoreductase (CoA-propanoylating) (EC 1.2.1.27), encoded by peg.1421.
- propane aldoxime => H2O + propane nitrile in the cytosol. propionaldoxime aldoxime dehydratase, encoded by peg.1436.
- H2O + propane nitrile => propane amide in the cytosol. propane nitrile hydratase, encoded by peg.1432 and peg.1433.
- H2O + propane amide => NH3 + Propionate in the cytosol. propanamide amidase, encoded by peg.1434.
- NADH + O2 + H+ + Octane => H2O + NAD + 1-Octanol in the cytosol. octane-1 monooxygenase, encoded by peg.771 and peg.1214.
- NAD + 1-Octanol <=> NADH + H+ + 1-Octanal in the cytosol. 1-Octanol:NAD+ oxidoreductase (EC 1.1.1.73), encoded by unknown gene.
- O2 + 1-Octanal + FMNH2 => H2O + FMN + H+ + octanoate in the cytosol. octanal monooxygenase (fmn-linked), encoded by peg.1748.
- 0.07 NAD + 0.07 NADP + 0.08 CoA + 0.07 FAD + 0.08 Pyridoxal phosphate + 0.08 S-Adenosyl-L-methionine + 0.08 Heme + 0.07 FMN + 0.08 TPP + 0.08 Tetrahydrofolate + 0.08 Siroheme + 0.08 Bactoprenyl diphosphate + 0.08 Ubiquinone-8 => 0.61 generic cofactor molecule (mass) in the cytosol. cofactor assembly, encoded by unknown gene.
- H2O + benzylacetate => Acetate + H+ + Phenylcarbinol in the cytosol. benzylacetate esterase, encoded by peg.788.
- H2O + 4-hydroxybenzylacetate => Acetate + H+ + 4-Hydroxy-benzylalcohol in the cytosol. 4-hydroxybenzylacetate esterase, encoded by peg.788.
- H2O + 4-Coumaroyl-CoA <=> 4-hydroxyphenyl-beta-hydroxypropionyl-coa in the cytosol. coumaryl-coa lyase, encoded by peg.1652.
- FAD + Pimeloyl-CoA => FADH2 + 6-Carboxyhex-2-enoyl-CoA in the cytosol. pimeloyl-coa dehydrogenase, encoded by peg.1620.
- ATP + CoA + sebacate => PPi + AMP + 9-carboxynonanoyl-coa in the cytosol. dicarboxylate acyl coa transferase (c10:0), encoded by peg.1622 and peg.1623.
- FAD + 9-carboxynonanoyl-coa => FADH2 + trans-9-carboxynon-2-enoyl-coa in the cytosol. dicarboxylate acyl-coa dehydrogenase (c10:0), encoded by peg.1620.
- H2O + trans-9-carboxynon-2-enoyl-coa => 9-carboxy-3-hydroxynonanoyl-coa in the cytosol. dicarboxylate enoyl-coa hydratase (c10:0), encoded by peg.1619.
- NAD + 9-carboxy-3-hydroxynonanoyl-coa => NADH + 9-carboxy-3-oxononanoyl-coa in the cytosol. dicarboxylate hydroxyacyl-coa dehydrogenase (c10:0), encoded by peg.1617.
- ATP + CoA + suberate => PPi + AMP + 7-carboxyheptanoyl-coa in the cytosol. dicarboxylate acyl coa transferase (c8:0), encoded by peg.1622 and peg.1623.
- ATP + CoA + H+ + Glutarate => PPi + AMP + Glutaryl-CoA in the cytosol. glutarate--coa ligase, encoded by peg.1622 and peg.1623.
- FAD + Glutaryl-CoA => FADH2 + Glutaconyl-1-CoA in the cytosol. glutaryl-coa dehydrogenase, encoded by peg.1620.
- H2O + Glutaconyl-1-CoA => 4-carboxy-3-hydroxybutanoyl-coa in the cytosol. dicarboxylate enoyl-coa hydratase (c5:0), encoded by peg.1619.
- NAD + 4-carboxy-3-hydroxybutanoyl-coa => NADH + 4-carboxy-3-oxobutanoyl-coa in the cytosol. dicarboxylate hydroxyacyl-coa dehydrogenase (c5:0), encoded by peg.1617.
- FAD + Myristoyl-CoA => FADH2 + (2E)-Tetradecenoyl-[acp] in the cytosol. acyl-coa dehydrogenase (c14:0), encoded by (peg.1110) or (peg.2956) or (peg.2317) or (peg.2174) or (peg.1799) or (peg.1740) or (peg.1738) or (peg.1627) or (peg.1620) or (peg.1424) or (peg.773) or (peg.215) or (peg.216) or (peg.1029) or (peg.1028) or (peg.1649) or (peg.2131) or (peg.2890) or (peg.1384).
- H2O + (2E)-Tetradecenoyl-[acp] => (S)-3-Hydroxytetradecanoyl-CoA in the cytosol. enoyl-coa hydratase (c14:0), encoded by (peg.1619) or (peg.1652) or (peg.1739) or (peg.1747) or (peg.2239) or (peg.2787) or (peg.1426) or (peg.812) or (peg.1425) or (peg.1628) or (peg.1383) or (peg.2298).
- NAD + 3-Hydroxystearoyl-CoA => NADH + H+ + 3-Oxostearoyl-CoA in the cytosol. hydroxyacyl-coa dehydrogenase (c18:0), encoded by (peg.812) or (peg.1383) or (peg.2298).
- FAD + strcoa => FADH2 + (2E)-Octadecenoyl-CoA in the cytosol. acyl-CoA dehydrogenase (octadecanoyl-CoA) (EC 1.3.99.3), encoded by (peg.1110) or (peg.2956) or (peg.2317) or (peg.2174) or (peg.1799) or (peg.1740) or (peg.1738) or (peg.1627) or (peg.1620) or (peg.1424) or (peg.773) or (peg.215) or (peg.216) or (peg.1029) or (peg.1028) or (peg.1649) or (peg.2131) or (peg.2890) or (peg.1384).
- FAD + cis-octadec-9-enoyl-coa => FADH2 + trans,cis-octadec-2,9-enoyl-coa in the cytosol. acyl-coa dehydrogenase (c18:1(c9)), encoded by (peg.1110) or (peg.2956) or (peg.2317) or (peg.2174) or (peg.1799) or (peg.1740) or (peg.1738) or (peg.1627) or (peg.1620) or (peg.1424) or (peg.773) or (peg.215) or (peg.216) or (peg.1029) or (peg.1028) or (peg.1649) or (peg.2131) or (peg.2890) or (peg.1384).
- H2O + trans,cis-octadec-2,9-enoyl-coa => cis-3-hydroxyoctadec-9-enoyl-coa in the cytosol. enoyl-coa hydratase (c18:1(c9)), encoded by (peg.1619) or (peg.1652) or (peg.1739) or (peg.1747) or (peg.2239) or (peg.2787) or (peg.1426) or (peg.812) or (peg.1425) or (peg.1628) or (peg.1383) or (peg.2298).
- NAD + cis-3-hydroxyoctadec-9-enoyl-coa => NADH + cis-3-oxooctadec-9-enoyl-coa in the cytosol. hydroxyacyl-coa dehydrogenase (c18:1(c9)), encoded by (peg.812) or (peg.1383) or (peg.2298).
- ATP + CoA + H+ + Valerate => PPi + AMP + Pentanoyl-CoA in the cytosol. acyl coa transferase (c5:0), encoded by (peg.1737) or (peg.439) or (peg.1650) or (peg.1998).
- FAD + Pentanoyl-CoA => FADH2 + trans-pent-2-enoyl-coa in the cytosol. acyl-coa dehydrogenase (c5:0), encoded by (peg.1110) or (peg.2956) or (peg.2317) or (peg.2174) or (peg.1799) or (peg.1740) or (peg.1738) or (peg.1627) or (peg.1620) or (peg.1424) or (peg.773) or (peg.215) or (peg.216) or (peg.1029) or (peg.1028) or (peg.1649) or (peg.2131) or (peg.2890) or (peg.1384).
- H2O + trans-pent-2-enoyl-coa => 3-hydroxypentanoyl-coa in the cytosol. enoyl-coa hydratase (c5:0), encoded by (peg.1619) or (peg.1652) or (peg.1739) or (peg.1747) or (peg.2239) or (peg.2787) or (peg.1426) or (peg.812) or (peg.1425) or (peg.1628) or (peg.1383) or (peg.2298).
- NAD + 3-hydroxypentanoyl-coa => NADH + 3-oxopentanoyl-coa in the cytosol. hydroxyacyl-coa dehydrogenase (c5:0), encoded by (peg.812) or (peg.1383) or (peg.2298).
- ATP + CoA + sorbate => PPi + AMP + trans,trans-hex-2,4-enoyl-coa in the cytosol. acyl coa transferase (c6:2(c2,c4)), encoded by (peg.1737) or (peg.439) or (peg.1650) or (peg.1998).
- H2O + trans,trans-hex-2,4-enoyl-coa => trans-3-hydroxyhex-4-enoyl-coa in the cytosol. enoyl-coa hydratase (c6:1(c4)), encoded by (peg.1619) or (peg.1652) or (peg.1739) or (peg.1747) or (peg.2239) or (peg.2787) or (peg.1426) or (peg.812) or (peg.1425) or (peg.1628) or (peg.1383) or (peg.2298).
- NAD + trans-3-hydroxyhex-4-enoyl-coa => NADH + trans-3-oxohex-4-enoyl-coa in the cytosol. hydroxyacyl-coa dehydrogenase (c6:1(c4)), encoded by (peg.812) or (peg.1383) or (peg.2298).
- FAD + D-Lactate => Pyruvate + FADH2 in the cytosol. d-lactate dehydrogenase, fad, encoded by peg.84.
- L-Lactate + Ubiquinone-8 => Pyruvate + Ubiquinol-8 in the cytosol. L-Lactate dehydrogenase (ubiquinone) (EC 1.1.2.3), encoded by peg.23.
- 0.5 O2 + 2-Nitropropane => H+ + Nitrite + Acetone in the cytosol. 2-nitropropane dioxygenase, encoded by peg.1388.
- H2O + ethylsalicylate => H+ + Ethanol + SALC in the cytosol. ethylsalicylate esterase, encoded by peg.786.
- H2O + Aspirin => Acetate + Saligenin in the cytosol. salicylacetate esterase, encoded by peg.788.
- NAD + Saligenin <=> NADH + H+ + Salicylaldehyde in the cytosol. salicyl alcohol dehydrogenase, encoded by (peg.789) or (peg.1396).
- H2O + Arylsulfate => Sulfate + H+ + Phenol in the cytosol. Phenol sulfate sulfohydrolase (EC 3.1.6.1), encoded by peg.1416.
- O2 + FMNH2 + ethanesulfonate => H2O + FMN + Acetaldehyde + Sulfite in the cytosol. FMNH2-dependent monooxygenase (ethanesulfonate), encoded by (peg.1160) or (peg.1334) or (peg.1340) or (peg.1348) or (peg.1356) or (peg.3135).
- Ubiquinone-8 + tricarballylate => cis-Aconitate + Ubiquinol-8 in the cytosol. tricarballylate dehydrogenase, encoded by peg.1358 and peg.1357.
- UDP-glucose + beta-D-Glucose 6-phosphate => UDP + Trehalose 6-phosphate in the cytosol. alpha,alpha-trehalose-phosphate synthase (udp-forming) (EC 2.4.1.15), encoded by peg.1696.
- 0.735 Phosphatidylethanolamine + 0.116 Phosphatidylglycerol + 0.149 Cardiolipin <=> 0.8359 generic phospholipid (mass) in the cytosol. generic phospholipid assembly, encoded by unknown gene.
- H2O + Decanoyl-CoA => CoA + H+ + Decanoate in the cytosol. fatty-acid-CoA thioesterase (decanoate) (EC 3.1.2.2), encoded by (peg.817) or (peg.2929) or (peg.1073).
- (2E)-Dodecenoyl-[acp] <=> cis-dodec-3-enoyl-acp in the cytosol. 2enoyl-acp isomerase (c12:0), encoded by unknown gene.
- Malonyl-acyl-carrierprotein- + cis-dodec-3-enoyl-acp => CO2 + ACP + cis-3-oxotetradec-4-enoyl-acp in the cytosol. 3oxoacyl-acp synthase (c14:1(c5)), encoded by (peg.118) or (peg.848) or (peg.121) or (peg.1993).
- UDP-3-O-(beta-hydroxymyristoyl)-D-glucosamine + 3-hydroxyacyl-acp <=> UDP-2,3-bis(3-hydroxytetradecanoyl)glucosamine + ACP in the cytosol. udp-3-o-[3-hydroxylauroyl] glucosamine n-acyltransferase, encoded by peg.682.
- UDP-N-acetylglucosamine + 3-hydroxyacyl-acp <=> UDP-3-O-(beta-hydroxymyristoyl)-N-acetylglucosamine + ACP in the cytosol. acyl-[acyl-carrier-protein]--udp-n-acetylglucosamine o-acyltransferase, encoded by peg.684.
- NADPH + cis-3-oxotetradec-4-enoyl-acp => NADP + cis-3-hydroxytetradec-4-enoyl-acp in the cytosol. 3oxoacyl-acp reductase (c14:1(c5)), encoded by peg.840.
- cis-3-hydroxytetradec-4-enoyl-acp => H2O + trans,cis-tetradec-2,4-enoyl-acp in the cytosol. 3hydroxyacyl-acp dehydratase (c14:1(c5)), encoded by peg.683.
- NADH + trans,cis-tetradec-2,4-enoyl-acp => NAD + cis-tetradec-4-enoyl-acp in the cytosol. 2enoyl-acp reductase (c14:1(c5)), encoded by peg.2823.
- Malonyl-acyl-carrierprotein- + cis-tetradec-4-enoyl-acp => CO2 + ACP + cis-3-oxohexadec-7-enoyl-acp in the cytosol. 3oxoacyl-acp synthase (c16:1(c7)), encoded by (peg.118) or (peg.848) or (peg.121) or (peg.1993).
- NADPH + cis-3-oxohexadec-7-enoyl-acp => NADP + cis-3-hydroxyhexadec-7-enoyl-acp in the cytosol. 3oxoacyl-acp reductase (c16:1(c7)), encoded by peg.840.
- cis-3-hydroxyhexadec-7-enoyl-acp => H2O + trans,cis-hexadec-2,7-enoyl-acp in the cytosol. 3hydroxyacyl-acp dehydratase (c16:1(c7)), encoded by peg.683.
- NADH + trans,cis-hexadec-2,7-enoyl-acp => NAD + cis-hexadec-7-enoyl-acp in the cytosol. 2enoyl-acp reductase (c16:1(c7)), encoded by peg.2823.
- H2O + cis-hexadec-7-enoyl-acp => ACP + cis-hexadec-7-enoate in the cytosol. acyl-acp hydrolase (c16:1(c7)), encoded by unknown gene.
- Malonyl-acyl-carrierprotein- + cis-hexadec-7-enoyl-acp => CO2 + ACP + cis-3-oxooctadec-9-enoyl-acp in the cytosol. 3oxoacyl-acp synthase (c18:1(c9)), encoded by (peg.118) or (peg.848) or (peg.121) or (peg.1993).
- NADPH + cis-3-oxooctadec-9-enoyl-acp => NADP + cis-3-hydroxyoctadec-9-enoyl-acp in the cytosol. 3oxoacyl-acp reductase (c18:1(c9)), encoded by peg.840.
- cis-3-hydroxyoctadec-9-enoyl-acp => H2O + trans,cis-octadec-2,9-enoyl-acp in the cytosol. 3hydroxyacyl-acp dehydratase (c18:1(c9)), encoded by peg.683.
- NADH + trans,cis-octadec-2,9-enoyl-acp => NAD + cis-octadec-9-enoyl-acp in the cytosol. 2enoyl-acp reductase (c18:1(c9)), encoded by peg.2823.
- H2O + cis-octadec-9-enoyl-acp => Oleate + ACP in the cytosol. acyl-acp hydrolase (c18:1(c9)), encoded by unknown gene.
- 0.62 Dodecanoyl-ACP + 0.18 hexadecanoyl-acp + 0.1 octadenoyl-acp + 0.1 cis-octadec-9-enoyl-acp <=> generic acyl-acp for lipopolysaccharides in the cytosol. generic acyl acp of lps assembly, encoded by unknown gene.
- kdo2-lipid iva + 2 generic acyl-acp for lipopolysaccharides => kdo2-lipid a + 2 ACP in the cytosol. acyl acyltransferase, encoded by (peg.2411) or (peg.1194).
- kdo2-lipid a + generic udp-polysaccharide => UDP + 3.005 LPS in the cytosol. generic lps assembly, encoded by unknown gene.
- 0.1 hexadecanoyl-acp + 0.2 cis-hexadec-7-enoyl-acp + 0.1 octadenoyl-acp + 0.6 cis-octadec-9-enoyl-acp <=> generic acyl-acp for phospholipids in the cytosol. generic acyl acp of phospholipids assembly, encoded by unknown gene.
- 1-Acyl-sn-glycerol 3-phosphate + generic acyl-acp for phospholipids => 1,2-diacyl-sn-glycerol 3-phosphate + ACP in the cytosol. glycerol-3-phosphate acyltransferase, encoded by peg.2930.
- Glycerol-3-phosphate + generic acyl-acp for phospholipids => 1-Acyl-sn-glycerol 3-phosphate + ACP in the cytosol. glycerol-3-phosphate acyltransferase, encoded by peg.2930.
- 1-Acyl-sn-glycerol 3-phosphate + generic acyl-acp for triacylglycerols => 1,2-diacyl-sn-glycerol 3-phosphate + ACP in the cytosol. glycerol-3-phosphate acyltransferase, encoded by peg.2930.
- 0.022 Myristoyl-ACP + 0.717 hexadecanoyl-acp + 0.052 cis-hexadec-7-enoyl-acp + 0.06 octadenoyl-acp + 0.149 cis-octadec-9-enoyl-acp <=> generic acyl-acp for triacylglycerols in the cytosol. generic acyl-acp of triacylglycerol assembly, encoded by unknown gene.
- Glycerol-3-phosphate + generic acyl-acp for triacylglycerols => 1-Acyl-sn-glycerol 3-phosphate + ACP in the cytosol. glycerol-3-phosphate acyltransferase, encoded by peg.2930.
- HMA => H2O + (2E)-Tetradecenoyl-CoA in the cytosol. 3hydroxyacyl-acp dehydratase (c14:0), encoded by peg.683.
- NADH + (2E)-Tetradecenoyl-CoA => NAD + Myristoyl-ACP in the cytosol. 2enoyl-acp reductase (c14:0), encoded by peg.2823.
- H2O + Myristoyl-CoA => CoA + H+ + Myristic acid in the cytosol. fatty-acid-CoA thioesterase (tetradecanoate) (EC 3.1.2.2), encoded by (peg.817) or (peg.2929) or (peg.1073).
- NADH + (2E)-Octadecenoyl-[acp] => NAD + octadenoyl-acp in the cytosol. 2enoyl-acp reductase (c18:0), encoded by peg.2823.
- H2O + octadenoyl-acp => ocdca + ACP in the cytosol. acyl-acp hydrolase (c18:0), encoded by unknown gene.
- H2O + Hexanoyl-CoA => CoA + H+ + Hexanoate in the cytosol. fatty-acid-CoA thioesterase (hexanoate), encoded by (peg.817) or (peg.2929) or (peg.1073).
- H2O + Octanoyl-CoA => CoA + H+ + octanoate in the cytosol. fatty-acid-CoA thioesterase (octanoate), encoded by (peg.817) or (peg.2929) or (peg.1073).
- 0.56 D-3-Hydroxydodecanoyl-[acp] + 0.44 HMA <=> 3-hydroxyacyl-acp in the cytosol. generic hydroxyacyl-acp of lps assembly, encoded by unknown gene.
- 1.67 UDP-glucose + 1.66 GDP-mannose + 1.67 dTDP-rhamnose => 0.67 UDP + 1.66 GDP + 1.67 dTDP + generic udp-polysaccharide in the cytosol. generic udp-polysaccharide of lps assembly, encoded by unknown gene.
- generic udp-polysaccharide => UDP + 0.8 generic free polysaccharide (mass) in the cytosol. generic free polysaccharides synthesis, encoded by unknown gene.
- 2 S-Adenosyl-L-methionine + Octanoyl-ACP => 2 L-Methionine + 2 5'-Deoxyadenosine + Lipoyl-ACP in the cytosol. lipoate synthase, encoded by (peg.1066) or (peg.2173).
- D-mannose-6-phosphate <=> D-fructose-6-phosphate in the cytosol. D-Mannose-6-phosphate ketol-isomerase (EC 5.3.1.8), encoded by peg.2.
- NADPH + cis-octadec-9-enoyl-coa <=> NADP + CoA + cis-octadec-9-enal in the cytosol. fatty acyl-coa reductase (c18:1(c9)), encoded by peg.3062.
- NADH + cis-octadec-9-enal <=> NAD + cis-octadec-9-enol in the cytosol. long chain aldehyde reductase (c18:1(c9)), encoded by unknown gene.
- H2O + generic wax esters => generic acyl alcohol for wax esters + generic fatty acid chain coming from wax ester degradation in the cytosol. carboxylesterase, encoded by (peg.1330) or (peg.3294).
- <=>. conversion to "mass" metabolite of wax, no gene assigned.
- PQQH2 => 2 H+ + Pyrroloquinoline-quinone in the cytosol. pyrroloquinoline-quinone oxidation, encoded by unknown gene.
- D-Glucose + Pyrroloquinoline-quinone => Gluconolactone + PQQH2 in the cytosol. glucose dehydrogenase [pyrroloquinoline-quinone], encoded by peg.2707.